One subsystem of KBase model GCF_000835165.1, a genome-scale metabolic model of Corynebacterium marinum DSM 44953: 19 reactions and 20 genes.
The model file names no subsystems; reactions are grouped by the subsystem or pathway that their identifiers have in BiGG, VMH, KEGG or MetaCyc, so a group may be only a fragment of its pathway.

- NADP + Pretyrosine -> NADPH + CO2 + L-Tyrosine in the cytosol. L-arogenate:NADP+ oxidoreductase (EC 1.3.1.78, 1.3.1.79), encoded by B840_RS00910. KEGG R00733.
- ATP + Shikimate <-> ADP + H+ + 3-phosphoshikimate in the cytosol. ATP:shikimate 3-phosphotransferase (EC 2.7.1.71), encoded by B840_RS06735. KEGG R02412.
- Phosphoenolpyruvate + 3-phosphoshikimate <-> Phosphate + 5-O--1-Carboxyvinyl-3-phosphoshikimate in the cytosol. Phosphoenolpyruvate:3-phosphoshikimate 5-O-(1-carboxyvinyl)-transferase (EC 2.5.1.19), encoded by B840_RS02760. KEGG R03460.
- 5-O--1-Carboxyvinyl-3-phosphoshikimate -> Phosphate + Chorismate in the cytosol. 5-O-(1-Carboxyvinyl)-3-phosphoshikimate phosphate-lyase (chorismate-forming) (EC 4.2.3.5), encoded by B840_RS06740. KEGG R01714.
- L-Glutamine + Chorismate -> Pyruvate + L-Glutamate + H+ + Anthranilate in the cytosol. Chorismate pyruvate-lyase (amino-accepting) (EC 4.1.3.27), encoded by B840_RS12140 and B840_RS12135. KEGG R00986.
- Anthranilate + PRPP -> PPi + H+ + N-5-phosphoribosyl-anthranilate in the cytosol. N-(5-Phospho-D-ribosyl)anthranilate:pyrophosphate phosphoribosyl-transferase (EC 2.4.2.18), encoded by B840_RS12145. KEGG R01073.
- N-5-phosphoribosyl-anthranilate <-> 1-(2-carboxyphenylamino)-1-deoxyribulose 5-phosphate in the cytosol. N-(5-Phospho-beta-D-ribosyl)anthranilate ketol-isomerase (EC 5.3.1.24), encoded by B840_RS12150. KEGG R03509.
- H+ + 1-(2-carboxyphenylamino)-1-deoxyribulose 5-phosphate -> H2O + CO2 + Indoleglycerol phosphate in the cytosol. 1-(2-Carboxyphenylamino)-1-deoxy-D-ribulose-5-phosphate carboxy-lyase(cyclizing) (EC 4.1.1.48), encoded by B840_RS07975 and B840_RS12150. KEGG R03508.
- Indoleglycerol phosphate <-> Glyceraldehyde3-phosphate + indol in the cytosol. (1S,2R)-1-C-(indol-3-yl)glycerol 3-phosphate D-glyceraldehyde-3-phosphate-lyase (EC 4.1.2.8, 4.2.1.20), encoded by B840_RS12155 and B840_RS12160 and B840_RS10545. KEGG R02340.
- L-Serine + indol -> H2O + L-Tryptophan in the cytosol. L-serine hydro-lyase (adding indole; L-tryptophan-forming) (EC 4.2.1.122, 4.2.1.20), encoded by B840_RS12155 and B840_RS12160 and B840_RS10545. KEGG R00674.
- NH3 + Chorismate -> H2O + Pyruvate + H+ + Anthranilate in the cytosol. chorismate pyruvate-lyase (amino-accepting; anthranilate-forming) (EC 4.1.3.27), encoded by B840_RS12140 and B840_RS12135. KEGG R00985.
- Chorismate -> Prephenate in the cytosol. Chorismate pyruvatemutase (EC 5.4.99.5), no gene assigned. KEGG R01715.
- H+ + Prephenate -> H2O + CO2 + Phenylpyruvate in the cytosol. prephenate hydro-lyase (decarboxylating; phenylpyruvate-forming) (EC 4.2.1.51, 4.2.1.91), encoded by B840_RS11580. KEGG R01373.
- Oxaloacetate + Pretyrosine <-> L-Aspartate + Prephenate in the cytosol. L-arogenate:2-oxoglutarate aminotransferase (EC 2.6.1.57, 2.6.1.78), encoded by B840_RS00880. KEGG R01731.
- NADP + Shikimate <-> NADPH + H+ + 3-Dehydroshikimate in the cytosol. Shikimate:NADP+ 3-oxidoreductase (EC 1.1.1.25, 1.1.1.282), encoded by B840_RS06750 or B840_RS04595. KEGG R02413.
- H2O + Phosphoenolpyruvate + D-Erythrose4-phosphate -> Phosphate + DAHP in the cytosol. Phosphoenolpyruvate:D-erythrose-4-phosphate C-(1-carboxyvinyl)transferase (phosphate hydrolysing, 2-carboxy-2-oxoethyl-forming) (EC 2.5.1.54, 4.1.2.15), encoded by B840_RS03855 and B840_RS08345. KEGG R01826.
- DAHP -> Phosphate + 5-Dehydroquinate in the cytosol. 2-Dehydro-3-deoxy-D-arabino-heptonate 7-phosphate phosphate-lyase (cyclyzing) (EC 4.2.3.4), encoded by B840_RS06730. KEGG R03083.
- 5-Dehydroquinate -> H2O + 3-Dehydroshikimate in the cytosol. 3-Dehydroquinate hydro-lyase (EC 4.2.1.10), encoded by B840_RS06725. KEGG R03084.
- NAD + Pretyrosine -> NADH + CO2 + L-Tyrosine in the cytosol. L-arogenate:NAD+ oxidoreductase (EC 1.3.1.43, 1.3.1.79), encoded by B840_RS00910. KEGG R00732.

Genes: B840_RS12155, B840_RS12160, B840_RS10545, B840_RS00910, B840_RS06735, B840_RS06730, B840_RS12140, B840_RS12135, B840_RS06750, B840_RS04595, B840_RS11580, B840_RS06740, B840_RS00880, B840_RS12150, B840_RS12145, B840_RS02760, B840_RS06725, B840_RS03855, B840_RS08345, B840_RS07975

Subsystem: Phenylalanine, tyrosine and tryptophan biosynthesis